Lactobacillus plantarum strain NAB2 (Tjmoutinho/Lactobacillus): Glycolysis / Gluconeogenesis
Organism: Lactiplantibacillus plantarum
22 reactions and 41 genes.
The model file names no subsystems; reactions are grouped by the subsystem or pathway that their identifiers have in BiGG, VMH, KEGG or MetaCyc, so a group may be only a fragment of its pathway.

1. ATP:oxaloacetate carboxy-lyase (transphosphorylating;phosphoenolpyruvate-forming), EC 4.1.1.49
   ATP + Oxaloacetate -> ADP + CO2 + Phosphoenolpyruvate  (cytosol)
   Genes: 1590_._200_._peg_._2301

2. ITP:oxaloacetate carboxy-lyase (adding ITP; phosphoenolpyruvate-forming), EC 4.1.1.32
   Oxaloacetate + ITP <-> CO2 + Phosphoenolpyruvate + IDP  (cytosol)
   Genes: 1590_._200_._peg_._815

3. ATP:pyruvate 2-O-phosphotransferase, EC 2.7.1.40
   ATP + Pyruvate <-> ADP + Phosphoenolpyruvate + H+  (cytosol)
   Genes: 1590_._200_._peg_._1214

4. 2-phospho-D-glycerate hydro-lyase (phosphoenolpyruvate-forming), EC 4.2.1.11
   2-Phospho-D-glycerate <-> H2O + Phosphoenolpyruvate  (cytosol)
   Genes: 1590_._200_._peg_._1235 or 1590_._200_._peg_._1970

5. Salicin 6-phosphate glucohydrolase, EC 3.2.1.86
   H2O + Salicin-6P -> beta-D-Glucose 6-phosphate + Saligenin  (cytosol)
   Genes: (1590_._200_._peg_._1082 or 1590_._200_._peg_._1484 or 1590_._200_._peg_._1564 or 1590_._200_._peg_._2387 or 1590_._200_._peg_._2390 or 1590_._200_._peg_._2391 or 1590_._200_._peg_._3193 or 1590_._200_._peg_._3459 or 1590_._200_._peg_._3460) or (1590_._200_._peg_._1082 or 1590_._200_._peg_._1484 or 1590_._200_._peg_._1564 or 1590_._200_._peg_._2387 or 1590_._200_._peg_._2390 or 1590_._200_._peg_._2391 or 1590_._200_._peg_._3193 or 1590_._200_._peg_._3459 or 1590_._200_._peg_._3460)

6. beta-D-Glucose 6-phosphate ketol-isomerase, EC 5.3.1.9
   beta-D-Glucose 6-phosphate <-> D-fructose-6-phosphate  (cytosol)
   Genes: 1590_._200_._peg_._2217 or 1590_._200_._peg_._2218

7. ATP:beta-D-glucose 6-phosphotransferase, EC 2.7.1.1, 2.7.1.2
   ATP + beta-D-Glucose <-> ADP + H+ + beta-D-Glucose 6-phosphate  (cytosol)
   Genes: 1590_._200_._peg_._853

8. alpha-D-Glucose 6-phosphate ketol-isomerase, EC 5.1.3.15, 5.3.1.9
   D-glucose-6-phosphate <-> beta-D-Glucose 6-phosphate  (cytosol)
   Genes: 1590_._200_._peg_._2217 or 1590_._200_._peg_._2218

9. D-Glyceraldehyde-3-phosphate:NAD+ oxidoreductase(phosphorylating), EC 1.2.1.12, 1.2.1.59
   NAD + Phosphate + Glyceraldehyde3-phosphate <-> NADH + H+ + 1,3-Bisphospho-D-glycerate  (cytosol)
   Genes: 1590_._200_._peg_._1973

10. ATP:3-phospho-D-glycerate 1-phosphotransferase, EC 2.7.2.3
   ATP + 3-Phosphoglycerate <-> ADP + 1,3-Bisphospho-D-glycerate  (cytosol)
   Genes: 1590_._200_._peg_._1972

11. GTP:oxaloacetate carboxy-lyase (adding GTP;phosphoenolpyruvate-forming), EC 4.1.1.32
   Oxaloacetate + GTP -> CO2 + GDP + Phosphoenolpyruvate  (cytosol)
   Genes: 1590_._200_._peg_._815

12. (S)-Lactate:NAD+ oxidoreductase, EC 1.1.1.27
   NAD + L-Lactate <-> NADH + Pyruvate + H+  (cytosol)
   Genes: (1590_._200_._peg_._1027 or 1590_._200_._peg_._1161 or 1590_._200_._peg_._1695 or 1590_._200_._peg_._3721 or 1590_._200_._peg_._427) or (1590_._200_._peg_._1027 or 1590_._200_._peg_._1161 or 1590_._200_._peg_._1695 or 1590_._200_._peg_._3721 or 1590_._200_._peg_._427)

13. pyruvate:thiamin diphosphate acetaldehydetransferase (decarboxylating), EC 1.2.4.1, 2.2.1.6, 4.1.1.1
   Pyruvate + TPP + H+ -> CO2 + 2-Hydroxyethyl-ThPP  (cytosol)
   Genes: 1590_._200_._peg_._1772 or (1590_._200_._peg_._3656 and 1590_._200_._peg_._3657)

14. 2-(alpha-Hydroxyethyl)thiamine diphosphate:lipoamide, EC 1.2.4.1
   Lipoamide + 2-Hydroxyethyl-ThPP <-> TPP + S-Acetyldihydrolipoamide  (cytosol)
   Genes: 1590_._200_._peg_._3656 and 1590_._200_._peg_._3657

15. acetyl-CoA:enzyme N6-(dihydrolipoyl)lysine S-acetyltransferase, EC 2.3.1.12
   Acetyl-CoA + Dihydrolipoamide <-> CoA + S-Acetyldihydrolipoamide  (cytosol)
   Genes: 1590_._200_._peg_._3658

16. D-glyceraldehyde-3-phosphate aldose-ketose-isomerase, EC 5.3.1.1
   Glyceraldehyde3-phosphate <-> Glycerone-phosphate  (cytosol)
   Genes: 1590_._200_._peg_._1971

17. Arbutin 6-phosphate glucohydrolase, EC 3.2.1.86
   H2O + Arbutin-6P -> Quinol + beta-D-Glucose 6-phosphate  (cytosol)
   Genes: (1590_._200_._peg_._1082 or 1590_._200_._peg_._1484 or 1590_._200_._peg_._1564 or 1590_._200_._peg_._2387 or 1590_._200_._peg_._2390 or 1590_._200_._peg_._2391 or 1590_._200_._peg_._3193 or 1590_._200_._peg_._3459 or 1590_._200_._peg_._3460) or (1590_._200_._peg_._1082 or 1590_._200_._peg_._1484 or 1590_._200_._peg_._1564 or 1590_._200_._peg_._2387 or 1590_._200_._peg_._2390 or 1590_._200_._peg_._2391 or 1590_._200_._peg_._3193 or 1590_._200_._peg_._3459 or 1590_._200_._peg_._3460)

18. 2-Phospho-D-glycerate 2,3-phosphomutase, EC 5.4.2.1, 5.4.2.11, 5.4.2.12
   2-Phospho-D-glycerate <-> 3-Phosphoglycerate  (cytosol)
   Genes: 1590_._200_._peg_._1532 or 1590_._200_._peg_._2796

19. Ethanol:NAD+ oxidoreductase, EC 1.1.1.1, 1.1.1.71
   NAD + Ethanol <-> NADH + H+ + Acetaldehyde  (cytosol)
   Genes: (1590_._200_._peg_._2527 or 1590_._200_._peg_._314 or 1590_._200_._peg_._3491 or 1590_._200_._peg_._547 or 1590_._200_._peg_._765) or (1590_._200_._peg_._2527 or 1590_._200_._peg_._314 or 1590_._200_._peg_._3491 or 1590_._200_._peg_._547 or 1590_._200_._peg_._765)

20. Acetaldehyde:NAD+ oxidoreductase, EC 1.2.1.3, 1.2.1.5
   H2O + NAD + Acetaldehyde -> NADH + Acetate + 2 H+  (cytosol)
   Genes: 1590_._200_._peg_._2615

21. alpha-D-Glucose 1-phosphate 1,6-phosphomutase, EC 5.4.2.2, 5.4.2.5
   Glucose-1-phosphate <-> D-glucose-6-phosphate  (cytosol)
   Genes: 1590_._200_._peg_._1995 or (1590_._200_._peg_._2577 or 1590_._200_._peg_._2629)

22. D-glucose 1-epimerase, EC 5.1.3.3
   D-Glucose <-> beta-D-Glucose  (cytosol)
   Genes: 1590_._200_._peg_._2362